Bile acid metabolism in Escherichia coli KTE108
Subsystem of AGORA2 Escherichia coli KTE108, a genome-scale metabolic model of Escherichia coli KTE108, version 2.01. It holds 6 reactions and 2 genes.

reaction | equation | compartment | EC | gene rule | PMID
7AHSDH: 7-alpha-hydroxysteroid dehydrogenase | Cholate + NAD+ ⇌ 3alpha,12alpha-Dihydroxy-7-oxo-5beta-cholanate + H+ + NADH | cytosol | - | - | -
7AHSDHepp: 7-alpha hydroxysteroid dehydrogenase, NAD+ dependent, cholate specific, periplasmatic | Cholate [periplasm] + NAD+ [cytosol] ⇌ 3alpha,12alpha-Dihydroxy-7-oxo-5beta-cholanate [periplasm] + H+ [cytosol] + NADH [cytosol] | several | - | - | -
CDCA7aHSDHepp: 7-alpha hydroxysteroid dehydrogenase, NAD+ dependent, chenodeoxycholate specific, periplasmatic | chenodeoxycholate [periplasm] + NAD+ [cytosol] ⇌ 7-Dehydrochenodeoxycholate [periplasm] + H+ [cytosol] + NADH [cytosol] | several | - | - | -
GDCABSHepp: Glycodeoxycholate hydrolysis by bile salt hydrolase (EC 3.5.1.24), periplasmatic | Glycodeoxycholic Acid + H2O → deoxycholic acid + Glycine + H+ | periplasm | - | - | -
HC01459OR: rxn03289 | 3alpha,7alpha,12alpha,24-Tetrahydroxy-5beta-cholestanoyl-CoA + NAD+ ⇌ 3alpha,7alpha,12alpha-trihydroxy-24-oxo-5beta-cholestan-26-oyl-CoA(4-) + H+ + NADH | cytosol | - | A1WU_RS03645 or A1WU_RS18690 | -
TDCABSHepp: Taurodeoxycholate hydrolysis by bile salt hydrolase (EC 3.5.1.24), periplasmatic | H2O + Taurodeoxycholic acid → deoxycholic acid + Taurine | periplasm | - | - | -

Genes: A1WU_RS03645, A1WU_RS18690